One subsystem of blankName (saracardoso/Metabolic_Models), a genome-scale metabolic model of Homo sapiens: 65 reactions and 53 genes.

1. MAR03809, EC 2.1.3.3
   citrulline + H+ + Pi → carbamoyl-phosphate + ornithine  (mitochondria)
   Genes: OTC
   Evidence: PMID 12788037, 893420 Closed in the default model.

2. MAR03807, EC 2.6.1.13
   AKG + ornithine ⇌ glutamate + L-glutamate 5-semialdehyde  (mitochondria)
   Genes: OAT
   Evidence: PMID 11465067, 3816496, 6819292

3. MAR03806, EC 1.5.1.12
   glutamate + 2 H+ + NADH ⇌ H2O + L-glutamate 5-semialdehyde + NAD+  (mitochondria)
   Genes: ALDH4A1
   Evidence: PMID 1286669, 2211729

4. MAR03895, EC 2.7.2.11
   ATP + glutamate → ADP + glutamyl-5-phosphate  (mitochondria)
   Genes: ALDH18A1
   Evidence: PMID 10736367, 8761662

5. MAR03897, EC 1.2.1.41
   glutamyl-5-phosphate + H+ + NADPH → L-glutamate 5-semialdehyde + NADP+ + Pi  (mitochondria)
   Genes: ALDH18A1
   Evidence: PMID 10736367, 8761662

6. MAR08416
   acetyl-CoA + glutamate → CoA + H+ + N-acetyl-L-glutamate  (mitochondria)
   Genes: NAGS Closed in the default model.

7. MAR03816, EC 3.5.3.1
   arginine + H2O → ornithine + urea  (cytosol)
   Genes: ARG2 or ARG1
   Evidence: PMID 12055339, 3583682, 743206, 9144563

8. MAR04212, EC 4.1.1.17
   H+ + ornithine → CO2 + putrescine  (cytosol)
   Genes: ODC1
   Evidence: PMID 10623504, 15670771, 6853503, 8608396 Closed in the default model.

9. MAR04075, EC 2.5.1.16
   putrescine + S-adenosylmethioninamine → 5-methylthioadenosine + H+ + spermidine  (cytosol)
   Genes: SRM
   Evidence: PMID 2730590, 3109311

10. MAR05384, EC 2.4.2.28
   5-methylthioadenosine + Pi → adenine + methylthioribose-1p  (cytosol)
   Genes: MTAP
   Evidence: PMID 1903946, 415762, 5378381, 7732755

11. MAR04077, EC 2.5.1.16, 2.5.1.22
   S-adenosylmethioninamine + spermidine → 5-methylthioadenosine + H+ + spermine  (cytosol)
   Genes: SMS or SRM
   Evidence: PMID 2730590, 3109311

12. MAR06938, EC 2.3.1.57
   CoA + H+ + N1-acetylspermidine ⇌ acetyl-CoA + spermidine  (cytosol)
   Genes: SAT1 or SAT2
   Evidence: PMID 10978316

13. MAR06940
   CoA + H+ + N8-acetylspermidine ⇌ acetyl-CoA + spermidine  (cytosol)

14. MAR08603, EC 2.3.1.57
   acetyl-CoA + putrescine → CoA + H+ + N-acetylputrescine  (cytosol)
   Genes: SAT1 or SAT2

15. MAR08604, EC 1.4.3.4
   H2O + N-acetylputrescine + O2 → H+ + H2O2 + N4-acetylaminobutanal + NH3  (cytosol)
   Genes: AOC1 or MAOB or AOC3 or AOC2 or MAOA

16. MAR08605, EC 1.2.1.3
   H2O + N4-acetylaminobutanal + NAD+ → 4-acetamidobutanoate + 2 H+ + NADH  (cytosol)
   Genes: ALDH3A2 or ALDH2 or ALDH1B1 or ALDH9A1 or ALDH7A1

17. MAR06965, EC 2.5.1.46
   dehydrospermidine + H+ + NADH ⇌ NAD+ + spermidine  (cytosol)
   Genes: DHPS
   Evidence: PMID 9188485, 9188485, 9188485, 9188485

18. MAR08606, EC 1.4.3.22
   H2O + O2 + putrescine → 4-aminobutanal + H+ + H2O2 + NH3  (cytosol)
   Genes: AOC1 or AOC2 Closed in the default model.

19. MAR08425, EC 3.5.1.14
   H2O + N-acetylornithine ⇌ acetate + ornithine  (cytosol)
   Genes: ABHD14A-ACY1 or ACY1

20. MAR03832, EC 3.5.3.6
   arginine + H2O → citrulline + H+ + NH3  (cytosol) Closed in the default model.

21. MAR03956, EC 4.2.1.1
   CO2 + H2O → H+ + HCO3-  (mitochondria)
   Genes: CA5B or CA5A

22. MAR04073, EC 4.1.1.50
   H+ + SAM → CO2 + S-adenosylmethioninamine  (cytosol)
   Genes: AMD1
   Evidence: PMID 1764068

23. MAR04190, EC 1.14.13.39
   arginine + H+ + NADPH + O2 → H2O + N-(omega)-hydroxyarginine + NADP+  (cytosol)
   Genes: NOS2 or NOS1 or NOS3
   Evidence: PMID 11125020, 7515853 Closed in the default model.

24. MAR03993, EC 1.14.13.39
   2 N-(omega)-hydroxyarginine + NADPH + 2 O2 → 2 citrulline + H+ + 2 H2O + NADP+ + 2 NO  (cytosol)
   Genes: NOS2 or NOS1 or NOS3 Closed in the default model.

25. MAR04191, EC 4.1.1.19
   arginine + H+ → agmatine + CO2  (mitochondria)
   Genes: AZIN2
   Evidence: PMID 10800966, 14738999 Closed in the default model.

26. MAR04424, EC 3.5.3.11
   agmatine + H2O → putrescine + urea  (mitochondria)
   Genes: AGMAT
   Evidence: PMID 11804860, 14648699 Closed in the default model.

27. MAR04422, EC 4.1.1.17
   H+ + ornithine → CO2 + putrescine  (extracellular)
   Genes: ODC1
   Evidence: PMID 10623504, 15670771, 6853503, 8608396 Closed in the default model.

28. MAR04423, EC 1.4.3.10, 1.4.3.6
   H2O + O2 + putrescine → 4-aminobutanal + H+ + H2O2 + NH3  (extracellular)
   Genes: AOC1 or AOC3 or AOC2
   Evidence: PMID 12072962, 15795708, 17006978, 6403048 Closed in the default model.

29. MAR04583, EC 2.1.1.2
   creatine + H+ + SAH ⇌ guanidinoacetate + SAM  (cytosol)
   Genes: GAMT
   Evidence: PMID 11165387, 12969151, 13192118, 15465786, 8547310

30. MAR06932, EC 1.4.3.6, 1.4.3.21, 1.4.3.22
   H2O + O2 + spermine → H+ + H2O2 + NH3 + spermine monoaldehyde  (extracellular)
   Genes: AOC1 or AOC3 or AOC2
   Evidence: PMID 7040832, 10047787 Closed in the default model.

31. MAR06935, EC 1.4.3.6, 1.4.3.21, 1.4.3.22
   H2O + O2 + spermine monoaldehyde → H+ + H2O2 + NH3 + spermine dialdehyde  (extracellular)
   Genes: AOC1 or AOC3 or AOC2
   Evidence: PMID 10047787, 7040832 Closed in the default model.

32. MAR06942, EC 1.4.3.6, 1.4.3.21, 1.4.3.22
   H2O + O2 + spermidine → H+ + H2O2 + NH3 + spermidine monoaldehyde 1  (extracellular)
   Genes: AOC1 or AOC3 or AOC2
   Evidence: PMID 10047787, 7040832 Closed in the default model.

33. MAR06948, EC 1.4.3.6, 1.4.3.21, 1.4.3.22
   H2O + O2 + spermidine monoaldehyde 1 → H+ + H2O2 + NH3 + spermidine dialdehyde  (extracellular)
   Genes: AOC1 or AOC3 or AOC2
   Evidence: PMID 7040832, 10047787 Closed in the default model.

34. MAR06945, EC 1.4.3.6, 1.4.3.21, 1.4.3.22
   H2O + O2 + spermidine → H+ + H2O2 + NH3 + spermidine monoaldehyde 2  (extracellular)
   Genes: AOC1 or AOC3 or AOC2
   Evidence: PMID 7040832, 10047787 Closed in the default model.

35. MAR06951, EC 1.4.3.6, 1.4.3.21, 1.4.3.22
   H2O + O2 + spermidine monoaldehyde 2 → H+ + H2O2 + NH3 + spermidine dialdehyde  (extracellular)
   Genes: AOC1 or AOC3 or AOC2
   Evidence: PMID 10047787, 7040832 Closed in the default model.

36. MAR06966, EC 2.5.1.46
   1,3-diaminopropane + 1-pyrroline ⇌ dehydrospermidine  (cytosol)
   Genes: DHPS
   Evidence: PMID 9188485, 9188485, 9188485, 9188485

37. MAR08426, EC 3.5.3.1
   arginine + H2O → ornithine + urea  (mitochondria)
   Genes: ARG2 or ARG1 Closed in the default model.

38. MAR08427, EC 2.7.3.2
   ADP + creatine-phosphate + H+ → ATP + creatine  (mitochondria)
   Genes: CKM or CKMT2 or CKB or CKMT1A or CKMT1B Closed in the default model.

39. MAR08431
   creatine-phosphate → creatinine + Pi  (cytosol)

40. MAR08432, EC 1.5.8.3
   FAD + sarcosine + THF → 5,10-methylene-THF + FADH2 + glycine  (mitochondria)
   Genes: SARDH Closed in the default model.

41. 2, 3-Diketo-5-Methylthio-1-Phosphopentane Degradation Reaction
   2,3-diketo-5-methylthiopentyl-1-phosphate + H2O + O2 → 4-methylthio-2-oxobutanoic acid + formate + 2 H+ + Pi  (cytosol)
   Evidence: PMID 2543672 Closed in the default model.

42. MAR08607
   4-methylthio-2-oxobutanoic acid + glutamine + 2 H+ → glutamate + methionine  (cytosol)

43. L-Arginine, NADPH:Oxygen Oxidoreductase (Nitric-Oxide-Forming), EC 1.14.13.39
   arginine + 2 NADPH + 2 O2 → citrulline + 2 H2O + 2 NADP+ + NO  (cytosol)
   Genes: NOS2 or NOS1 or NOS3
   Evidence: PMID 11125020, 7515853

44. MAR03819, EC 1.5.1.12
   1-pyrroline-5-carboxylate + H+ + H2O → L-glutamate 5-semialdehyde  (cytosol)
   Genes: ALDH4A1 Closed in the default model.

45. MAR03820, EC 1.5.1.12
   1-pyrroline-5-carboxylate + H+ + H2O → L-glutamate 5-semialdehyde  (mitochondria)
   Genes: ALDH4A1
   Evidence: PMID 1286669, 2211729, 8621661 Closed in the default model.

46. MAR03833, EC 1.5.1.2
   1-pyrroline-5-carboxylate + 2 H+ + NADPH → NADP+ + proline  (cytosol)
   Genes: PYCR3 or PYCR2 or PYCR1 or LEFTY1
   Evidence: PMID 12514185, 2722838, 3768405, 6250440 Closed in the default model.

47. MAR04776, EC 1.14.11.2
   AKG + O2 + proline → CO2 + succinate + trans-4-hydroxy-L-proline  (cytosol)
   Genes: P4HA2 or P4HA1 or P4HA3

48. MAR04778, EC 1.5.1.2
   NAD+ + trans-4-hydroxy-L-proline → 2 H+ + L-1-pyrroline-3-hydroxy-5-carboxylate + NADH  (cytosol)
   Genes: PYCR3 or PYCR2 or PYCR1 or LEFTY1
   Evidence: PMID 12514185, 3768405, 6250440, 675382 Closed in the default model.

49. MAR04780, EC 1.5.1.2
   NADP+ + trans-4-hydroxy-L-proline → 2 H+ + L-1-pyrroline-3-hydroxy-5-carboxylate + NADPH  (cytosol)
   Genes: PYCR3 or PYCR2 or PYCR1 or LEFTY1
   Evidence: PMID 12514185, 3768405, 6250440, 675382 Closed in the default model.

50. MAR08610, EC 1.5.99.8
   FAD + proline → 1-pyrroline-5-carboxylate + FADH2 + H+  (cytosol)
   Genes: PRODH2 Closed in the default model.

51. MAR03835, EC 1.5.1.2
   1-pyrroline-5-carboxylate + 2 H+ + NADH → NAD+ + proline  (cytosol)
   Genes: PYCR3 or PYCR2 or PYCR1 or LEFTY1
   Evidence: PMID 12376638, 12514185, 16730026, 3768405, 6250440, 9003320 Closed in the default model.

52. MAR03837, EC 1.5.1.2
   1-pyrroline-5-carboxylate + 2 H+ + NADH → NAD+ + proline  (mitochondria)
   Genes: PYCR3 or PYCR2 or PYCR1 or LEFTY1 Closed in the default model.

53. MAR04777, EC 1.14.11.2
   AKG + O2 + proline → CO2 + succinate + trans-4-hydroxy-L-proline  (mitochondria)
   Genes: P4HA2 or P4HA1 or P4HA3 Closed in the default model.

54. MAR04779, EC 1.5.1.2
   NAD+ + trans-4-hydroxy-L-proline → 2 H+ + L-1-pyrroline-3-hydroxy-5-carboxylate + NADH  (mitochondria)
   Genes: PYCR3 or PYCR2 or PYCR1 or LEFTY1
   Evidence: PMID 12514185, 3768405, 6250440, 675382 Closed in the default model.

55. MAR04784, EC 1.5.1.12
   2 H2O + L-1-pyrroline-3-hydroxy-5-carboxylate + NAD+ → H+ + L-erythro-4-hydroxyglutamate + NADH  (mitochondria)
   Genes: ALDH4A1
   Evidence: PMID 1286669, 15535970, 2211729 Closed in the default model.

56. MAR04786, EC 2.6.1.1, 2.6.1.23
   AKG + L-erythro-4-hydroxyglutamate → 4-hydroxy-2-oxoglutarate + glutamate  (mitochondria)
   Genes: GOT1 or GOT2 Closed in the default model.

57. MAR04787, EC 4.1.3.16
   4-hydroxy-2-oxoglutarate → glyoxalate + pyruvate  (mitochondria)
   Genes: HOGA1 Closed in the default model.

58. MAR08097, EC 1.5.1.12
   2 H+ + L-erythro-4-hydroxyglutamate + NADH → H2O + L-4-hydroxyglutamate semialdehyde + NAD+  (mitochondria)
   Genes: ALDH4A1 Closed in the default model.

59. MAR08098, EC 2.6.1.21
   L-erythro-4-hydroxyglutamate + OAA → 4-hydroxy-2-oxoglutarate + aspartate  (mitochondria)
   Genes: GOT2 Closed in the default model.

60. MAR04785, EC 1.5.1.12
   2 H2O + L-1-pyrroline-3-hydroxy-5-carboxylate + NADP+ → H+ + L-erythro-4-hydroxyglutamate + NADPH  (mitochondria)
   Genes: ALDH4A1
   Evidence: PMID 1286669, 2211729 Closed in the default model.

61. MAR08096, EC 1.5.1.12
   H+ + H2O + L-1-pyrroline-3-hydroxy-5-carboxylate → L-4-hydroxyglutamate semialdehyde  (mitochondria)
   Genes: ALDH4A1 Closed in the default model.

62. MAR04781, EC 1.5.1.2
   NADP+ + trans-4-hydroxy-L-proline → 2 H+ + L-1-pyrroline-3-hydroxy-5-carboxylate + NADPH  (mitochondria)
   Genes: PYCR3 or PYCR2 or PYCR1 or LEFTY1
   Evidence: PMID 12514185, 3768405, 6250440, 675382 Closed in the default model.

63. MAR08611, EC 1.5.99.8
   FAD + proline → 1-pyrroline-5-carboxylate + FADH2 + H+  (mitochondria)
   Genes: PRODH or PRODH2 Closed in the default model.

64. MAR03838, EC 1.5.99.8
   1-pyrroline-5-carboxylate + H+ + ubiquinol → proline + ubiquinone  (mitochondria)
   Genes: PRODH or PRODH2
   Evidence: PMID 18506409 Closed in the default model.

65. MAR08609, EC 1.5.1.2
   1-pyrroline-5-carboxylate + 2 H+ + NADPH → NADP+ + proline  (mitochondria)
   Genes: PYCR3 or PYCR2 or PYCR1 or LEFTY1 Closed in the default model.

Subsystem: Arginine and proline metabolism